Glycine, serine and threonine metabolism in Streptomyces avermitilis MA-4680 = NBRC 14893
Subsystem of KBase model GCF_000009765.2, a genome-scale metabolic model of Streptomyces avermitilis MA-4680 = NBRC 14893. It holds 28 reactions and 45 genes.
The model file names no subsystems; reactions are grouped by the subsystem or pathway that their identifiers have in BiGG, VMH, KEGG or MetaCyc, so a group may be only a fragment of its pathway.

- H2O + NAD + Betaine aldehyde -> NADH + 2 H+ + BET in the cytosol. p-cumic alcohol:NAD+ oxidoreductase (EC 1.2.1.8), encoded by SAVERM_RS17765 and SAVERM_RS08595 and SAVERM_RS35690. KEGG R02565.
- ATP + L-Aspartate <-> ADP + 4-Phospho-L-aspartate in the cytosol. ATP:L-aspartate 4-phosphotransferase (EC 2.7.2.4), encoded by SAVERM_RS23555. KEGG R00480.
- NADPH + H+ + 4-Phospho-L-aspartate -> NADP + Phosphate + L-Aspartate4-semialdehyde in the cytosol. L-Aspartate-4-semialdehyde:NADP+ oxidoreductase (phosphorylating) (EC 1.2.1.11), encoded by SAVERM_RS27860 and SAVERM_RS23560. KEGG R02291.
- NAD + L-Homoserine <-> NADH + H+ + L-Aspartate4-semialdehyde in the cytosol. L-Homoserine:NAD+ oxidoreductase (EC 1.1.1.3), encoded by SAVERM_RS15155. KEGG R01773.
- NADP + L-Homoserine <-> NADPH + H+ + L-Aspartate4-semialdehyde in the cytosol. L-Homoserine:NADP+ oxidoreductase (EC 1.1.1.3), encoded by SAVERM_RS15155. KEGG R01775.
- ATP + Glycerate <-> ADP + H+ + 3-Phosphoglycerate in the cytosol. ATP:(R)-glycerate 3-phosphotransferase (EC 2.7.1.31), encoded by SAVERM_RS38495 or SAVERM_RS10105. KEGG R01514.
- NAD + 3-Phosphoglycerate <-> NADH + H+ + 3-Phosphonooxypyruvate in the cytosol. 3-Phospho-D-glycerate:NAD+ 2-oxidoreductase (EC 1.1.1.95), encoded by SAVERM_RS38415 and SAVERM_RS27010 and serA [SAVERM_RS14225] and SAVERM_RS14250. KEGG R01513.
- 2-Oxoglutarate + phosphoserine <-> L-Glutamate + 3-Phosphonooxypyruvate in the cytosol. 3-Phosphoserine:2-oxoglutarate aminotransferase (EC 2.6.1.52), encoded by serC [SAVERM_RS20045]. KEGG R04173.
- H2O + O2 + Sarcosine -> H2O2 + Glycine + Formaldehyde in the cytosol. Sarcosine:oxygen oxidoreductase (demethylating) (EC 1.5.3.1), encoded by SAVERM_RS09440. KEGG R00610.
- H2O + Glycine + 5-10-Methylenetetrahydrofolate <-> L-Serine + Tetrahydrofolate in the cytosol. 5,10-Methylenetetrahydrofolate:glycine hydroxymethyltransferase (EC 2.1.2.1), encoded by glyA [SAVERM_RS14445] and SAVERM_RS15105 and SAVERM_RS17690. KEGG R00945.
- L-Serine -> NH3 + Pyruvate in the cytosol. L-serine ammonia-lyase (EC 4.2.1.13, 4.3.1.17, 4.3.1.19), encoded by SAVERM_RS14450. KEGG R00220.
- L-Serine + Indoleglycerol phosphate -> H2O + L-Tryptophan + Glyceraldehyde3-phosphate in the cytosol. L-serine hydro-lyase [adding 1-C-(indol-3-yl)glycerol 3-phosphate; L-tryptophan and glyceraldehyde-3-phosphate-forming] (EC 4.2.1.20), encoded by trpB [SAVERM_RS31800] and trpA [SAVERM_RS31805]. KEGG R02722.
- Tetrahydrofolate + S-Aminomethyldihydrolipoylprotein -> NH3 + 5-10-Methylenetetrahydrofolate + Dihydrolipolprotein in the cytosol. S-aminomethyldihydrolipoylprotein:(6S)-tetrahydrofolate aminomethyltransferase (ammonia-forming) (EC 2.1.2.10), encoded by gcvH [SAVERM_RS14440] and gcvT [SAVERM_RS14435]. KEGG R04125.
- NAD + Dihydrolipolprotein <-> NADH + H+ + Lipoylprotein in the cytosol. dihydrolipoylprotein:NAD+ oxidoreductase (EC 1.8.1.4), encoded by (lpdA [SAVERM_RS11310] and SAVERM_RS17285) or (gcvP [SAVERM_RS35905] and gcvH [SAVERM_RS14440]) or gcvH [SAVERM_RS14440]. KEGG R03815.
- Glycine + H+ + Lipoylprotein -> CO2 + S-Aminomethyldihydrolipoylprotein in the cytosol. glycine:lipoylprotein oxidoreductase (decarboxylating and acceptor-aminomethylating) (EC 1.4.4.2), encoded by gcvP [SAVERM_RS35905]. KEGG R03425.
- H2O + O2 + Glycine -> NH3 + H2O2 + Glyoxalate in the cytosol. glycine:oxygen oxidoreductase (deaminating) (EC 1.4.3.19, 1.4.3.2, 1.4.3.3), encoded by thiO [SAVERM_RS31395]. KEGG R00366.
- L-Threonine <-> Glycine + Acetaldehyde in the cytosol. L-threonine acetaldehyde-lyase (glycine-forming) (EC 4.1.2.5), encoded by SAVERM_RS07905. KEGG R00751.
- Acetyl-CoA + Glycine <-> CoA + L-2-Amino-acetoacetate in the cytosol. Acetyl-CoA:glycine C-acetyltransferase (EC 2.3.1.29), encoded by SAVERM_RS08625. KEGG R00371.
- NAD + L-Threonine <-> NADH + H+ + L-2-Amino-acetoacetate in the cytosol. L-Threonine:NAD+ oxidoreductase (EC 1.1.1.103), encoded by tdh [SAVERM_RS08630]. KEGG R01465.
- H2O + O2 + Aminoacetone -> NH3 + H2O2 + 2-Oxopropanal in the cytosol. Aminoacetone:oxygen oxidoreductase(deaminating)(flavin-containing) (EC 1.4.3.21, 1.4.3.4), encoded by SAVERM_RS11280. KEGG R02529.
- H2O + NADP + Betaine aldehyde -> NADPH + 2 H+ + BET in the cytosol. p-Cumic alcohol:NADP+ oxidoreductase (EC 1.2.1.8), encoded by SAVERM_RS17765 and SAVERM_RS35690 and SAVERM_RS08595. KEGG R02566.
- NADP + Glycerate <-> NADPH + H+ + Hydroxypyruvate in the cytosol. D-Glycerate:NADP+ 2-oxidoreductase (EC 1.1.1.79, 1.1.1.81), encoded by SAVERM_RS10985. KEGG R01392.
- NAD + Glycerate <-> NADH + H+ + Hydroxypyruvate in the cytosol. D-Glycerate:NAD+ 2-oxidoreductase (EC 1.1.1.26, 1.1.1.29, 1.1.1.81), encoded by SAVERM_RS10985. KEGG R01388.
- ATP + L-Homoserine <-> ADP + H+ + O-Phospho-L-homoserine in the cytosol. ATP:L-homoserine O-phosphotransferase (EC 2.7.1.39), encoded by thrB [SAVERM_RS15145] and SAVERM_RS22610. KEGG R01771.
- H2O + O-Phospho-L-homoserine -> Phosphate + L-Threonine in the cytosol. O-phospho-L-homoserine phosphate-lyase (adding water;L-threonine-forming) (EC 4.2.3.1, 4.2.99.2), encoded by thrC [SAVERM_RS20300] and SAVERM_RS16525 and SAVERM_RS15150. KEGG R01466.
- L-Threonine -> NH3 + 2-Oxobutyrate in the cytosol. L-threonine ammonia-lyase (2-oxobutanoate-forming) (EC 4.3.1.19), encoded by ilvA [SAVERM_RS17090]. KEGG R00996.
- H2O + phosphoserine -> Phosphate + L-Serine in the cytosol. O-phospho-L-serine phosphohydrolase (EC 3.1.3.3), encoded by SAVERM_RS05975 or (SAVERM_RS23780 and SAVERM_RS24460 and serB [SAVERM_RS33255] and SAVERM_RS11865). KEGG R00582.
- H2O + Cystathionine -> NH3 + L-Cysteine + 2-Oxobutyrate in the cytosol. L-cystathionine cysteine-lyase (deaminating; 2-oxobutanoate-forming) (EC 4.4.1.1), encoded by SAVERM_RS17110 and SAVERM_RS22095. KEGG R01001.

Genes: SAVERM_RS17765, SAVERM_RS08595, SAVERM_RS35690, SAVERM_RS14450, lpdA, SAVERM_RS17285, gcvP, gcvH, SAVERM_RS23555, SAVERM_RS38495, SAVERM_RS10105, glyA, SAVERM_RS15105, SAVERM_RS17690, thiO, SAVERM_RS09440, SAVERM_RS11280, SAVERM_RS15155, SAVERM_RS27860, SAVERM_RS23560, ilvA, SAVERM_RS10985, thrB, SAVERM_RS22610, SAVERM_RS05975, SAVERM_RS23780, SAVERM_RS24460, serB, SAVERM_RS11865, thrC, SAVERM_RS16525, SAVERM_RS15150, SAVERM_RS38415, SAVERM_RS27010, serA, SAVERM_RS14250, gcvT, tdh, SAVERM_RS17110, SAVERM_RS22095, SAVERM_RS07905, trpB, trpA, SAVERM_RS08625, serC